beta-Alanine metabolism in Legionella pneumophila (strain Corby)
Subsystem of Path2Models BMID000000140299, a genome-scale metabolic model of Legionella pneumophila (strain Corby). It holds 10 reactions and 7 genes.
The model assigns no subsystems; reactions are grouped by the KEGG pathway of their KEGG reaction, so a group may be only a fragment of its pathway. Arrows are two-way because the pipeline did not curate directions.

- H2O + 4-ammoniobutanal + NAD(+) ⇌ 2 H(+) + NADH(2-) + 4-aminobutanoate in the intracellular. 4-aminobutanal:NAD+ 1-oxidoreductase (EC 1.2.1.-, 1.2.1.19, 1.2.1.3), encoded by LPC_0767.
- CoA + 3-oxopropanoate + NAD(+) ⇌ NADH(2-) + CO(2) + acetyl-CoA(4-) in the intracellular. 3-Oxopropanoate:NAD+ oxidoreductase (decarboxylating, CoA-acetylating) (EC 1.2.1.-, 1.2.1.18, 1.2.1.27), encoded by LPC_0149.
- CO(2) + acetyl-CoA(4-) + NADPH ⇌ CoA + 3-oxopropanoate + NADP(+) in the intracellular. 3-Oxopropanoate:NADP+ oxidoreductase (decarboxylating, CoA-acetylating) (EC 1.2.1.-, 1.2.1.18), encoded by LPC_0149.
- 3-oxopropanoate + L-glutamate ⇌ beta-alanine zwitterion + 2-oxoglutarate in the intracellular. beta-alanine:2-oxoglutarate aminotransferase (EC 2.6.1.19, 2.6.1.55), encoded by LPC_0315.
- H(+) + diphosphate(3-) + AMP + (R)-pantothenate ⇌ beta-alanine zwitterion + ATP + (R)-pantoate in the intracellular. (R)-Pantoate:beta-alanine ligase (AMP-forming) (EC 6.3.2.1), encoded by LPC_0477.
- H(+) + L-aspartate(1-) ⇌ CO(2) + beta-alanine zwitterion in the intracellular. L-aspartate 1-carboxy-lyase (beta-alanine-forming) (EC 4.1.1.11, 4.1.1.15), encoded by LPC_3234.
- H2O + 3-ammoniopropanal + NAD(+) ⇌ 2 H(+) + NADH(2-) + beta-alanine zwitterion in the intracellular. 3-aminopropanal:NAD+ oxidoreductase (EC 1.2.1.-, 1.2.1.19, 1.2.1.3, 1.2.1.5, 1.2.1.8), encoded by LPC_0767.
- 3-oxopropanoate + L-alanine zwitterion ⇌ beta-alanine zwitterion + pyruvate in the intracellular. L-Alanine:3-oxopropanoate aminotransferase (EC 2.6.1.18), encoded by LPC_0315.
- H2O + acryloyl-CoA(4-) ⇌ 3-hydroxypropanoyl-CoA(4-) in the intracellular. 3-Hydroxypropionyl-CoA hydro-lyase (EC 4.2.1.116, 4.2.1.17), encoded by LPC_1023.
- H2O + propane-1,3-diamine + dioxygen ⇌ NH4(+) + hydrogen peroxide + 3-ammoniopropanal in the intracellular. primary-amine oxidase (EC 1.4.3.21, 1.4.3.22, 1.4.3.6), encoded by LPC_3213.